Selenoamino acid metabolism in an organism or community that the file does not name
Subsystem of SRR9206254.asm1 (Gibbons-Lab/2021_microbiome_course_data), a genome-scale metabolic model of an organism or community that the file does not name. It holds 6 reactions and 7 genes.
The model file names no subsystems; reactions are grouped by the subsystem or pathway that their identifiers have in BiGG, VMH, KEGG or MetaCyc, so a group may be only a fragment of its pathway.

- H2O + Se-Adenosylselenohomocysteine → Adenosine + Selenohomocysteine in the cytosol. Se-Adenosylselenohomocysteine hydrolase (EC 3.3.1.1), encoded by k141_533_36.
- H2O + Se-Adenosylselenohomocysteine ⇌ Adenosine + Selenohomocysteine in the cytosol. Se-Adenosylselenohomocysteine hydrolase (EC 3.3.1.1), encoded by k141_533_36.
- ATP + H+ + Selenate → Adenylylselenate + Diphosphate in the cytosol. Selenate adenylyltransferase (EC 2.7.7.4), encoded by k141_490_70 or (k141_490_71 and k141_490_72).
- Adenylylselenate + ATP → 3'-Phosphoadenylylselenate + ADP + H+ in the cytosol. Adenylyl-selenate kinase (EC 2.7.1.25), encoded by k141_490_70 or (k141_490_71 and k141_490_72).
- O-Acetyl-L-serine + Selenide → Acetate + Selenocysteine in the cytosol. O3-Acetyl-L-serine acetate-lyase (adding hydrogen sulfide), cytosol (EC 2.5.1.47), encoded by k141_592_6.
- NADPH + Selenocysteine → L-Alanine + NADP+ + Selenide in the cytosol. Selenocysteine lyase (nadph), encoded by k141_238_3 or k141_90_25.

Genes: k141_592_6, k141_490_70, k141_490_71, k141_490_72, k141_533_36, k141_238_3, k141_90_25